Phospholipid Biosynthesis CL(15:0/15:0/16:0/22:1(9Z)) (PW760658)

Organism: Escherichia coli
Category: Metabolic

Description
Phospholipids are membrane components in E. coli. The major phospholipids of E. coli are phosphatidylethanolamine, phosphatidylglycerol and cardiolipin. All phospholipids contain sn-glycerol-3-phosphate esterified with fatty acids at the sn-1 and sn-2 positions. The reaction starts from a glycerone phosphate (dihydroxyacetone phosphate) produced in glycolysis. The glycerone phosphate is transformed to a sn-glycerol 3-phosphate (glycerol 3 phosphate) by NADPH driven glycerol-3-phosphate dehydrogenase. Sn-glycerol 3-phosphate is transformed to a 1-acyl-sn-glycerol 3-phosphate(1-oleyl-2-lyso-phosphatidate , 1-palmitoylglycerol 3-phosphate , 1-stearoyl-sn-glycerol 3-phosphate). This can be achieve by a sn-glycerol-3-phosphate 1-0-acyltransferase that interacts either with a long-chain acyl-CoA or with an acyl-[acp]. The 1-acyl-sn-glycerol 3-phosphate is transformed into a 1,2-diacyl-sn-glycerol 3-phosphate through a 1-acylglycerol-3-phosphate O-acyltransferase. This compound is then converted into a CPD-diacylglycerol through a CTP (phosphatidate cytididyltransferase. CPD-diacylglycerol can be transformed either to a L-1-phosphatidylserine or a L-1-phosphatidylglycerol-phosphate through a phosphatidylserine synthase or a phosphatidylglycerophosphate synthase respectively. The L-1-phosphatidylserine transforms into L-1-phosphatidylethanolamine through a phosphatidylserine decarboxylase, o the other hand L-1-phosphatidylglycerol-phosphate gets transformed into a L-1-phosphatidyl-glycerol through a phosphatidylglycerophosphatase. These 2 products combines produce a cardiolipin and a ethanolamine. The L-1 phosphatidyl-glycerol can also interact with cardiolipin synthase resulting in a glycerol and a cardiolipin.

References
PMID 26443744